De Novo Triacylglycerol Biosynthesis TG(10:0/i-14:0/i-14:0) (SMP0101555, PW102595)

Organism: Mus musculus
Category: Metabolic

Description:
A triglyceride (TG, triacylglycerol, TAG, or triacylglyceride) is an ester derived from glycerol and three fatty acids. Triglycerides are the main constituents of body fat in humans and other animals, as well as vegetable fat. They are also present in the blood to enable the bidirectional transference of adipose fat and blood glucose from the liver, and are a major component of human skin oils (Wikipedia). De novo biosynthesis of triglycerides is also known as the phosphatidic acid pathway, and it is mainly associated with the liver and adipose tissue. All membrane-localized enzymes are coloured dark green in the image. First, dihydroxyacetone phosphate (or glycerone phosphate) from glycolysis is used by the cytosolic enzyme glycerol-3-phosphate dehydrogenase [NAD(+)] to synthesize sn-glycerol 3-phosphate. Second, the mitochondrial outer membrane enzyme glycerol-3-phosphate acyltransferase esterifies an acyl-group to the sn-1 position of sn-glycerol 3-phosphate to form 1-acyl-sn-glycerol 3-phosphate (lysophosphatidic acid or LPA). The next three steps are localized to the endoplasmic reticulum membrane. The enzyme 1-acyl-sn-glycerol-3-phosphate acyltransferase converts LPA into phosphatidic acid (1,2-diacyl-sn-glycerol 3-phosphate) by esterifying an acyl-group to the sn-2 position of the glycerol backbone. Next, magnesium-dependent phosphatidate phosphatase catalyzes the conversion of phosphatidic acid into diacylglycerol. Last, the enzyme diacylglycerol O-acyltransferase synthesizes triacylglycerol from diacylglycerol and a fatty acyl-CoA.

Reactions:
1. NADH + Dihydroxyacetone phosphate + Hydrogen Ion => NAD + Glycerol 3-phosphate; catalysed by Glycerol-3-phosphate dehydrogenase [NAD(+)], cytoplasmic (Gpd1)
2. Decanoyl-CoA + Glycerol 3-phosphate => Coenzyme A + LPA(10:0/0:0); catalysed by Glycerol-3-phosphate acyltransferase 1, mitochondrial (Gpam)
3. Transport: LPA(10:0/0:0) [Mitochondrial Outer Membrane] => LPA(10:0/0:0) [Endoplasmic Reticulum Membrane]
4. LPA(10:0/0:0) + Isotetradecanoyl-CoA => Coenzyme A + PA(10:0/i-14:0); catalysed by 1-acyl-sn-glycerol-3-phosphate acyltransferase beta (Agpat2)
5. Water + PA(10:0/i-14:0) => DG(10:0/i-14:0/0:0) + Phosphate; catalysed by Phosphatidate phosphatase LPIN1 (Lpin1)
6. DG(10:0/i-14:0/0:0) + Isotetradecanoyl-CoA => Coenzyme A + TG(10:0/i-14:0/i-14:0); catalysed by Diacylglycerol O-acyltransferase 1 (Dgat1)

Linked pathways:
Glycolysis via Dihydroxyacetone phosphate

Proteins:
Diacylglycerol O-acyltransferase 1 (Dgat1, Q9Z2A7); Glycerol-3-phosphate acyltransferase 1, mitochondrial (Gpam, Q61586); Phosphatidate phosphatase LPIN1 (Lpin1, Q91ZP3); 1-acyl-sn-glycerol-3-phosphate acyltransferase beta (Agpat2, Q8K3K7); Glycerol-3-phosphate dehydrogenase [NAD(+)], cytoplasmic (Gpd1, P13707)

Metabolites:
Coenzyme A; DG(10:0/i-14:0/0:0); Decanoyl-CoA; Dihydroxyacetone phosphate; Glycerol 3-phosphate; Hydrogen Ion; Isotetradecanoyl-CoA; LPA(10:0/0:0); NAD; NADH; PA(10:0/i-14:0); Phosphate; TG(10:0/i-14:0/i-14:0); Water